SRR9274899.asm1 (Gibbons-Lab/2021_microbiome_course_data): Fatty Acid Metabolism
Organism: an organism or community that the file does not name
32 reactions and 12 genes.
The model file names no subsystems; reactions are grouped by the subsystem or pathway that their identifiers have in BiGG, VMH, KEGG or MetaCyc, so a group may be only a fragment of its pathway.

reaction | equation | compartment | EC | gene rule | PMID
FACOAE1829Z12Z: Linoleoyl-CoA hydrolase (18:2(9Z,12Z)) | H2O + Linoleic coenzyme A => CoA + H+ + Linoleic acid (all cis C18:2) n-6 | cytosol | 3.1.2.2 | - | -
FACOAL141: Fatty acid  CoA ligase  tetradecenoate | ATP + CoA + Tetradecenoate (n-C14:1) => AMP + Diphosphate + Tetradecenoyl-CoA (n-C14:1CoA) | cytosol | 6.2.1.3 | k141_102_189 or k141_15_38 or k141_32_217 or k141_65_200 or k141_69_5 or k141_96_16 | -
FACOAL60i: Fatty acid  CoA ligase  hexanoate | ATP + CoA + Hexanoate (n-C6:0) => AMP + Hexanoyl-CoA (n-C6:0CoA) + Diphosphate | cytosol | - | k141_15_38 | -
FACOAL70t2pp: Fatty acid  CoA ligase  heptanoate transport via vectoral Co A coupling | ATP [cytosol] + CoA [cytosol] + H+ [periplasm] + Heptanoate [periplasm] => AMP [cytosol] + H+ [cytosol] + Heptanoyl-COA [cytosol] + Diphosphate [cytosol] | several | - | k141_15_38 or k141_32_85 | -
ACOAD10f: Acyl CoA dehydrogenase  heptanoyl CoA | FAD + Heptanoyl-COA + 2 H+ <=> FADH2 + Hep 2 enoyl CoA | cytosol | - | - | -
FACOAE70: Fatty acid CoA thioesterase  heptanoate | H2O + Heptanoyl-COA => CoA + H+ + Heptanoate | cytosol | - | - | -
FACOAL_70_c: Acyl-CoA synthetase (7:0) | ATP + CoA + Heptanoate => AMP + Heptanoyl-COA + Diphosphate | cytosol | - | k141_15_38 or k141_32_217 | -
FACOALP50t2pp: Fatty acid  CoA ligase  Phenyl pentanoate transport via vectoral Co A coupling | ATP [cytosol] + CoA [cytosol] + H+ [periplasm] + 5 phenylvaleric acid [periplasm] => AMP [cytosol] + H+ [cytosol] + Diphosphate [cytosol] + Phenyl Pentanoyl CoA Phe C50CoA [cytosol] | several | - | k141_15_38 or k141_32_85 | -
ACOAD17f: Acyl CoA dehydrogenase  Phenylpentanoyl CoA | FAD + Phenyl Pentanoyl CoA Phe C50CoA + 2 H+ <=> FADH2 + Phenyl pent 2 enoyl CoA | cytosol | - | - | -
FACOALP60t2pp: Fatty acid  CoA ligase  Phenyl hexanoate transport via vectoral Co A coupling | ATP [cytosol] + CoA [cytosol] + H+ [periplasm] + 6 Phenylhexanoic acid [periplasm] => AMP [cytosol] + H+ [cytosol] + Phenyl Hexanoyl CoA Phe C160CoA [cytosol] + Diphosphate [cytosol] | several | - | k141_15_38 or k141_32_85 | -
ACOAD16f: Acyl CoA dehydrogenase  Phenylhexanoyl CoA | FAD + Phenyl Hexanoyl CoA Phe C160CoA + 2 H+ <=> FADH2 + Phenyl hexa 2 enoyl CoA | cytosol | - | - | -
FACOALP70t2pp: Fatty acid  CoA ligase  Phenyl heptanoate transport via vectoral Co A coupling | ATP [cytosol] + CoA [cytosol] + H+ [periplasm] + 7 Phenylheptanoic acid [periplasm] => AMP [cytosol] + H+ [cytosol] + Phenyl Heptanoyl CoA Phe C70CoA [cytosol] + Diphosphate [cytosol] | several | - | k141_15_38 or k141_32_85 | -
ACOAD15f: Acyl CoA dehydrogenase  Phenylheptanoyl CoA | FAD + Phenyl Heptanoyl CoA Phe C70CoA + 2 H+ <=> FADH2 + Phenyl hepta 2 enoyl CoA | cytosol | - | - | -
FACOALP80t2pp: Fatty acid  CoA ligase  Phenyl octanoate transport via vectoral Co A coupling | ATP [cytosol] + CoA [cytosol] + H+ [periplasm] + 8 Phenyloctanoic acid [periplasm] => AMP [cytosol] + H+ [cytosol] + Phenyl Octanoyl CoA Phe C80CoA [cytosol] + Diphosphate [cytosol] | several | - | k141_15_38 or k141_32_85 | -
ACOAD14f: Acyl CoA dehydrogenase  Phenyloctanoyl CoA | FAD + Phenyl Octanoyl CoA Phe C80CoA + 2 H+ <=> FADH2 + Phenyl octa 2 enoyl CoA | cytosol | - | - | -
HMR_0260: Palmitoyl Coenzyme A Hydrolase | H2O + Vaccenyl coenzyme A => CoA + H+ + Vaccenic acid | cytosol | - | - | -
MCD: Malonyl-CoA Decarboxylase cytoplasmic | H+ + Malonyl CoA => Acetyl-CoA + CO2 | cytosol | 4.1.1.9 | k141_102_112 and k141_102_113 and k141_54_22 | -
FAS80_L: Fatty acid synthase  n C80   lumped reaction | Acetyl-CoA + 8 H+ + 3 Malonyl CoA + 6 NADPH => 3 CO2 + 4 CoA + 2 H2O + 6 NADP+ + Octanoate (n-C8:0) | cytosol | 2.3.1.85 | k141_10_102 | -
FAS100: Fatty acid synthase  n C100 | 3 H+ + Malonyl CoA + 2 NADPH + Octanoate (n-C8:0) => CO2 + CoA + Decanoate (n-C10:0) + H2O + 2 NADP+ | cytosol | 2.3.1.85 | k141_10_102 | -
FAS120: Fatty acid synthase  n C120 | Decanoate (n-C10:0) + 3 H+ + Malonyl CoA + 2 NADPH => CO2 + CoA + Dodecanoate (n-C12:0) + H2O + 2 NADP+ | cytosol | 2.3.1.85 | k141_10_102 | -
FAS140: Fatty acid synthase  n C140 | Dodecanoate (n-C12:0) + 3 H+ + Malonyl CoA + 2 NADPH => CO2 + CoA + H2O + 2 NADP+ + Tetradecanoate (n-C14:0) | cytosol | 2.3.1.85 | k141_10_102 or k141_91_157 | -
FAS160: Fatty acid synthase  n C160 | 3 H+ + Malonyl CoA + 2 NADPH + Tetradecanoate (n-C14:0) => CO2 + CoA + H2O + Hexadecanoate (n-C16:0) + 2 NADP+ | cytosol | 2.3.1.85 | k141_10_102 | -
FAS180: Fatty acid synthase  n C180 | 3 H+ + Hexadecanoate (n-C16:0) + Malonyl CoA + 2 NADPH => CO2 + CoA + H2O + 2 NADP+ + Octadecanoate (n-C18:0) | cytosol | 2.3.1.85 | k141_10_102 | -
FAO3: Fatty acid oxidation (octadecanoate) | ATP + 9 CoA + 8 FAD + 8 H2O + 8 NAD+ + Octadecanoate (n-C18:0) => 9 Acetyl-CoA + AMP + 8 FADH2 + 8 H+ + 8 NADH + Diphosphate | cytosol | - | - | -
FAS181: Fatty acid synthase  n C181 | 4 H+ + Hexadecanoate (n-C16:0) + Malonyl CoA + 3 NADPH + O2 => CO2 + CoA + 3 H2O + 3 NADP+ + Octadecenoate (n-C18:1) | cytosol | - | k141_10_102 | -
FAS161: Fatty acid synthase  n C161 | 4 H+ + Malonyl CoA + 3 NADPH + O2 + Tetradecanoate (n-C14:0) => CO2 + CoA + 3 H2O + Hexadecenoate (n-C16:1) + 3 NADP+ | cytosol | - | k141_10_102 | -
FAO11 | ATP + 8 CoA + 6 FAD + 7 H2O + Hexadecenoate (n-C16:1) + 7 NAD+ => 8 Acetyl-CoA + AMP + 6 FADH2 + 7 H+ + 7 NADH + Diphosphate | cytosol | - | - | -
HMR_0188: Long-Chain-Fatty-Acid Coenzyme A Ligase | ATP + CoA + Dodecanoate (n-C12:0) => AMP + Dodecanoyl-CoA (n-C12:0CoA) + Diphosphate | cytosol | - | k141_102_189 or k141_15_38 or k141_32_217 or k141_69_5 or k141_96_16 | -
FACOAE50: Fatty acid CoA thioesterase  pentanoate | H2O + Pentanoyl-CoA => CoA + H+ + Pentanoate | cytosol | - | - | -
FACOAL50i: Fatty acid  CoA ligase  pentanoate | ATP + CoA + Pentanoate => AMP + Diphosphate + Pentanoyl-CoA | cytosol | - | k141_15_38 | -
FACOAE90: Fatty acid CoA thioesterase  nonanoate | H2O + Nonanoyl CoA => CoA + H+ + Nonanoate | cytosol | - | - | -
FACOAL90i: Fatty acid  CoA ligase  nonanoic acid | ATP + CoA + Nonanoate => AMP + Nonanoyl CoA + Diphosphate | cytosol | - | k141_15_38 | -